One subsystem of AGORA2 Escherichia coli STEC 94C, a genome-scale metabolic model of Escherichia coli STEC 94C, version 2.01: 3 reactions.

reaction | equation | compartment | EC | gene rule | PMID
7-alpha-hydroxysteroid dehydrogenase | Cholate + NAD+ <-> 3alpha,12alpha-Dihydroxy-7-oxo-5beta-cholanate + H+ + NADH | cytosol | - | - | -
7-alpha hydroxysteroid dehydrogenase, NAD+ dependent, cholate specific, periplasmatic | Cholate [periplasm] + NAD+ [cytosol] <-> 3alpha,12alpha-Dihydroxy-7-oxo-5beta-cholanate [periplasm] + H+ [cytosol] + NADH [cytosol] | several | - | - | -
7-alpha hydroxysteroid dehydrogenase, NAD+ dependent, chenodeoxycholate specific, periplasmatic | chenodeoxycholate [periplasm] + NAD+ [cytosol] <-> 7-Dehydrochenodeoxycholate [periplasm] + H+ [cytosol] + NADH [cytosol] | several | - | - | -

Subsystem: Bile acid metabolism